AGORA2 Fusobacterium nucleatum subsp polymorphum F0401: Bile acid metabolism
Organism: Fusobacterium nucleatum subsp polymorphum F0401
4 reactions and 2 genes.

1. 7alpha,12alpha-dihydroxy-3-oxochol-4-enoate hydro-lyase
   7alpha,12alpha-Dihydroxy-3-oxochol-4-enoate <=> H2O + 12alpha-Hydroxy-3-oxochola-4,6-dienoate  (cytosol)
   Genes: WP_005910167.1

2. Glycodeoxycholate hydrolysis by bile salt hydrolase (EC 3.5.1.24), periplasmatic
   Glycodeoxycholic Acid + H2O => deoxycholic acid + Glycine + H+  (periplasm)

3. rxn03289
   3alpha,7alpha,12alpha,24-Tetrahydroxy-5beta-cholestanoyl-CoA + NAD+ <=> 3alpha,7alpha,12alpha-trihydroxy-24-oxo-5beta-cholestan-26-oyl-CoA(4-) + H+ + NADH  (cytosol)
   Genes: HMPREF9369_RS06365

4. Taurodeoxycholate hydrolysis by bile salt hydrolase (EC 3.5.1.24), periplasmatic
   H2O + Taurodeoxycholic acid => deoxycholic acid + Taurine  (periplasm)

Genes: WP_005910167.1, HMPREF9369_RS06365